Folate metabolism in Staphylococcus aureus M0565
Subsystem of AGORA2 Staphylococcus aureus M0565, a genome-scale metabolic model of Staphylococcus aureus M0565, version 2.01. It holds 24 reactions and 18 genes.

- chorismate + L-glutamine => 4-amino-4-deoxychorismate + L-glutamate in the cytosol. 4-amino-4-deoxychorismate synthase (EC 2.6.1.85), encoded by 1158687.3.635_21.peg or 1158687.3.636_22.peg.
- 4-amino-4-deoxychorismate => 4-Aminobenzoate + proton + Pyruvate in the cytosol. 4-aminobenzoate synthase (EC 4.1.3.38), encoded by 1158687.3.636_22.peg or 1158687.3.637.peg.
- 2-Amino-4-hydroxy-6-hydroxymethyl-7,8-dihydropteridine + 4-Aminobenzoate => Dihydropteroate + Water in the cytosol. dihydropteroate synthase (EC 2.5.1.15), encoded by U1W_RS06240.
- ATP + Dihydropteroate + L-glutamate => ADP + 7,8-Dihydrofolate + proton + hydrogenphosphate in the cytosol. dihydrofolate synthase (EC 6.3.2.12), encoded by 1158687.3.1560_11_19.peg.
- 7,8-Dihydrofolate + Nicotinamide adenine dinucleotide phosphate <=> Folate + Nicotinamide adenine dinucleotide phosphate - reduced in the cytosol. dihydrofolate reductase (EC 1.5.1.3), encoded by U1W_RS10660.
- 7,8-Dihydrofolate + proton + Nicotinamide adenine dinucleotide phosphate - reduced <=> Nicotinamide adenine dinucleotide phosphate + 5,6,7,8-Tetrahydrofolate in the cytosol. Dihydrofolate Reductase (EC 1.5.1.3), encoded by 1158687.3.1315_12.peg.
- ATP + L-glutamate + 5,6,7,8-Tetrahydrofolate => ADP + proton + hydrogenphosphate + Tetrahydrofolyl-[Glu](2) in the cytosol. TetrahydrofolateL-glutamate gamma-ligase (ADP-forming) (EC 6.3.2.17), encoded by 1158687.3.1560_11_19.peg.
- ATP + Formate + 5,6,7,8-Tetrahydrofolate => 10-Formyltetrahydrofolate + ADP + hydrogenphosphate in the cytosol. Formate-Tetrahydrofolate Ligase (EC 6.3.2.17), encoded by U1W_RS12150.
- 10-Formyltetrahydrofolate + ATP + 4 L-glutamate => 10-formyltetrahydrofolate-[Glu](5) + ADP + 3 Water + proton + hydrogenphosphate in the cytosol. Folylpolyglutamate Synthetase (10Fthf) (EC 6.3.2.17), encoded by U1W_RS11815 and U1W_RS11815.
- Water + 5,10-Methenyltetrahydrofolate <=> 10-Formyltetrahydrofolate + proton in the cytosol. Methenyltetrahydrofolate Cyclohydrolase (EC 3.5.4.9), encoded by U1W_RS12150 or (U1W_RS08850 and U1W_RS08850).
- 2-Amino-4-hydroxy-6-hydroxymethyl-7,8-dihydropteridine diphosphate + 4-Aminobenzoate => Dihydropteroate + Diphosphate in the cytosol. dihydropteroate synthase (EC 2.5.1.15), encoded by 1158687.3.434.peg.
- 7,8-dihydroneopterin 3-triphosphate(4-) + 3 Water => Dihydroneopterin + 2 proton + 3 hydrogenphosphate in the cytosol. alkaline phosphatase (Dihydroneopterin) (EC 3.1.3.1), encoded by U1W_RS16835.
- Dihydroneopterin => 2-Amino-4-hydroxy-6-hydroxymethyl-7,8-dihydropteridine + glycolaldehyde in the cytosol. dihydroneopterin aldolase (EC 4.1.2.25), encoded by 1158687.3.435_7.peg.
- 2-Amino-4-hydroxy-6-hydroxymethyl-7,8-dihydropteridine + ATP => 2-Amino-4-hydroxy-6-hydroxymethyl-7,8-dihydropteridine diphosphate + AMP + proton in the cytosol. 2-amino-4-hydroxy-6-hydroxymethyldihydropteridine diphosphokinase (EC 2.7.6.3), encoded by 1158687.3.436.peg.
- meso-2,6-Diaminoheptanedioate + Water + Nicotinamide adenine dinucleotide phosphate <=> proton + L-2-Amino-6-oxopimelate + Nicotinamide adenine dinucleotide phosphate - reduced + Ammonium in the cytosol. Meso-diaminopimelate D-dehydrogenase (EC 1.4.1.16), encoded by 1158687.3.1290.peg.
- 7,8-dihydroneopterin 3-triphosphate(4-) + Water => Dihydroneopterin monophosphate + proton + Diphosphate in the cytosol. Dihydroneopterin triphosphate pyrophosphatase (EC 3.6.1.-), no gene assigned.
- Dihydroneopterin monophosphate + Water => Dihydroneopterin + hydrogenphosphate in the cytosol. Dihydroneopterin monophosphate dephosphorylase (EC 3.6.1.-), no gene assigned.
- 5-formyltetrahydrofolate(2-) + ATP => ADP + 5,10-Methenyltetrahydrofolate + hydrogenphosphate in the cytosol. 5-Formethyltetrahydrofolate Cyclo-Ligase (EC 6.3.3.2), encoded by U1W_RS11245.
- 5,10-Methylenetetrahydrofolate + Nicotinamide adenine dinucleotide phosphate <=> 5,10-Methenyltetrahydrofolate + Nicotinamide adenine dinucleotide phosphate - reduced in the cytosol. Methylenetetrahydrofolate Dehydrogenase (NADP) (EC 1.5.1.5), encoded by U1W_RS08850 and U1W_RS08850.
- 5-Methyltetrahydrofolate + Nicotinamide adenine dinucleotide phosphate <=> 2 proton + 5,10-Methylenetetrahydrofolate + Nicotinamide adenine dinucleotide phosphate - reduced in the cytosol. methylenetetrahydrofolate reductase NADPH2 (EC 1.5.1.20), encoded by U1W_RS05595.
- GTP + Water => Formamidopyrimidine nucleoside triphosphate in the cytosol. GTP 7, 8-8, 9-Dihydrolase (EC 3.5.4.16), encoded by U1W_RS06560.
- Formamidopyrimidine nucleoside triphosphate + Water => 2,5-Diaminopyrimidine nucleoside triphosphate + Formate + proton in the cytosol. Formamidopyrimidine Nucleoside Triphosphate 7, 8-8, 9-Dihydrolase (EC 3.5.4.16), encoded by U1W_RS06560.
- 2,5-Diaminopyrimidine nucleoside triphosphate => 2,5-Diamino-6-(5-triphosphoryl-3,4-trihydroxy-2-oxopentyl)- amino-4-oxopyrimidine in the cytosol. GTP 7, 8-8, 9-Dihydrolase (EC 3.5.4.16), encoded by U1W_RS06560.
- 7,8-dihydroneopterin 3-triphosphate(4-) + Water => 2,5-Diamino-6-(5-triphosphoryl-3,4-trihydroxy-2-oxopentyl)- amino-4-oxopyrimidine in the cytosol. 2-Amino-4-Hydroxy-6- (Erythro-1, 2, 3-Trihydroxypropyl) Dihydropteridine Triphosphate 7, 8-8, 9-Dihydrolase (EC 3.5.4.16), encoded by U1W_RS06560.